L_lactis_310 (DriesClose/Validation-PaRMMoSaHN): L-arginine biosynthesis IV (archaebacteria)
Organism: an organism or community that the file does not name
5 reactions and 7 genes.

1. hydrogen-carbonate:L-glutamine amido-ligase (ADP-forming, carbamate-phosphorylating), EC 6.3.5.5, 2.7.2.9
   H2O + 2 ATP + L-Glutamine + H2CO3 -> Phosphate + 2 H+ + 2 ADP + L-Glutamate + Carbamoylphosphate  (cytosol)
   Genes: MAHDIM_07725 and MAHDIM_09030

2. Carbamoyl-phosphate:L-ornithine carbamoyltransferase, EC 2.1.3.3
   Carbamoylphosphate + Ornithine -> Phosphate + H+ + Citrulline  (cytosol)
   Genes: MAHDIM_04755 or MAHDIM_09605 or MAHDIM_11700

3. L-Citrulline:L-aspartate ligase (AMP-forming), EC 6.3.4.5
   ATP + Citrulline + L-Aspartate -> PPi + 2 H+ + AMP + L-Argininosuccinate  (cytosol)
   Genes: MAHDIM_00955

4. 2-(Nomega-L-arginino)succinate arginine-lyase (fumarate-forming), EC 4.3.2.1
   L-Argininosuccinate <-> L-Arginine + Fumarate  (cytosol)
   Genes: MAHDIM_00960

5. rxn07456, EC 6.3.5.5, 2.7.2.9
   2 ATP + NH3 + H2CO3 -> Phosphate + 2 H+ + 2 ADP + Carbamoylphosphate  (cytosol)
   Genes: MAHDIM_07725 and MAHDIM_09030